AGORA2 Escherichia coli KTE240: Fructose and mannose metabolism
Organism: Escherichia coli KTE240
29 reactions and 58 genes.

reaction | equation | compartment | EC | gene rule | PMID
AMPGPH: alpha-D-mannosyl-3-phosphoglycerate phosphohydrolase | 2-(alpha-D-Mannosyl)-3-phosphoglycerate + H2O <-> H+ + 2(alpha-D-Mannosyl)-D-glycerate + phosphate | cytosol | - | WP_000213425.1 | -
DF2PP: D-Fructose 2-phosphate phosphatase | beta-D-Fructose 2-phosphate + H2O <-> D-Fructose + H+ + phosphate | cytosol | - | WP_001513821.1 | -
HEX7: Hexokinase (D-Fructose:ATP) | ATP + D-Fructose -> ADP + D-Fructose 6-phosphate + H+ | cytosol | 2.7.1.1, 2.7.1.4 | - | -
ADP1P: ADP:D-fructose-6-phosphate 1-phosphotransferase | ADP + D-Fructose 6-phosphate <-> AMP + D-Fructose 1,6-bisphosphate + H+ | cytosol | - | WP_001361088.1 or A19A_RS03375 or WP_001363089.1 | -
M1PD: mannitol-1-phosphate 5-dehydrogenase | D-Mannitol 1-phosphate + NAD+ <-> D-Fructose 6-phosphate + H+ + NADH | cytosol | 1.1.1.17 | (WP_071525855.1 or A19A_RS04135 or WP_071526771.1 or WP_071600888.1 or WP_001363068.1) or (WP_071525855.1 or A19A_RS04135 or WP_071526771.1 or WP_071600888.1 or WP_001363068.1) | -
MAN6PI: Mannose-6-Phosphate Isomerase | D-Mannose 6-phosphate <-> D-Fructose 6-phosphate | cytosol | 5.3.1.8 | A19A_RS14105 or A19A_RS11890 or WP_016239252.1 | -
SBTPD: sorbitol-6-phosphate dehydrogenase | NAD+ + D-Sorbitol 6-phosphate <-> D-Fructose 6-phosphate + H+ + NADH | cytosol | 1.1.1.140 | (WP_001195435.1 or A19A_RS01990 or A19A_RS08970) or (WP_001195435.1 or A19A_RS08970 or A19A_RS01990) | -
KHK: Ketohexokinase | ATP + D-Fructose -> ADP + D-Fructose 1-phosphate + H+ | cytosol | 2.7.1.3 | A19A_RS02240 | -
FBA2: D-Fructose 1-Phosphate D-Glyceraldehyde-3-Phosphate-Lyase | D-Fructose 1-phosphate <-> Dihydroxyacetone phosphate + D-Glyceraldehyde | cytosol | 4.1.2.13 | A19A_RS07850 or WP_000440772.1 | -
FCLPA: L-fuculose 1-phosphate aldolase | L-Fuculose 1-phosphate <-> Dihydroxyacetone phosphate + (S)-lactaldehyde | cytosol | 4.1.2.17 | (A19A_RS08500 or A19A_RS21590) or A19A_RS06470 | -
RMPA: Rhamnulose-1-phosphate aldolase | L-Rhamnulose 1-phosphate <-> Dihydroxyacetone phosphate + (S)-lactaldehyde | cytosol | 4.1.2.19 | A19A_RS02615 or WP_001179744.1 | -
TRIOK: Triokinase | ATP + D-Glyceraldehyde -> ADP + Glyceraldehyde 3-phosphate + H+ | cytosol | 2.7.1.28 | A19A_RS18325 or WP_001331490.1 | -
XYLI2: xylose isomerase | D-glucose <-> D-Fructose | cytosol | 5.3.1.5 | (A19A_RS04280 or WP_001149592.1) or (WP_000789981.1 or A19A_RS01965) | -
ETLPT: ATP:erythritol 4-phosphotransferase | ATP + Erythritol <-> ADP + D-Erythritol 4-phosphate | cytosol | - | A19A_RS02500 or WP_000136788.1 | -
FBP26: Fructose-2, 6-Bisphosphate 2-Phosphatase | beta-D-fructofuranose 2,6-bisphosphate(4-) + H2O -> D-Fructose 6-phosphate + phosphate | cytosol | 3.1.3.46 | A19A_RS02420 or A19A_RS02415 or A19A_RS18495 or A19A_RS02405 | -
FCI: L-fucose isomerase | L-fucose <-> L-fuculose | cytosol | 5.3.1.25 | WP_000724161.1 or A19A_RS08490 | -
FCLK: L-fuculokinase | ATP + L-fuculose -> ADP + L-Fuculose 1-phosphate + H+ | cytosol | 2.7.1.51 | (A19A_RS08485 or WP_000808350.1) or WP_001171671.1 | -
FK: Fucokinase | ATP + L-fucose -> ADP + L-Fucose 1-phosphate + H+ | cytosol | 2.7.1.52 | WP_000091263.1 or A19A_RS11320 | -
HEX4: Hexokinase (D-Mannose:ATP) | ATP + D-Mannose -> ADP + H+ + D-Mannose 6-phosphate | cytosol | 2.7.1.1, 2.7.1.7 | - | -
PMANM: Phosphomannomutase | D-Mannose 1-phosphate <-> D-Mannose 6-phosphate | cytosol | 5.4.2.8 | A19A_RS11895 | -
MAN1PT2: Mannose-1-Phosphate Guanylyltransferase (GDP) | GDP + H+ + D-Mannose 1-phosphate -> GDP-alpha-D-mannose(2-) + phosphate | cytosol | 2.7.7.22 | A19A_RS11890 or A19A_RS11890 | -
GMAND: GDP-D-Mannose Dehydratase | GDP-alpha-D-mannose(2-) -> GDP-4-dehydro-6-deoxy-alpha-D-mannose(2-) + H2O | cytosol | 4.2.1.47 | WP_000048190.1 or A19A_RS11870 | -
GFUCS: GDP-L-Fucose Synthase | GDP-4-dehydro-6-deoxy-alpha-D-mannose(2-) + H+ + NADPH -> GDP-L-fucose(2-) + NADP+ | cytosol | 1.1.1.271 | A19A_RS11875 | -
MANA4: Alpha-galactosidase (EC 3.2.1.22) | H2O + mannotriose (beta-1,4) <-> D-Galactose + Melibiose | cytosol | 3.2.1.22 | A19A_RS01375 | -
MNLP: mannitol 1 phosphatase | H2O + D-Mannitol 1-phosphate -> D-Mannitol + phosphate | cytosol | - | A19A_RS16325 | -
RMI: L-rhamnose isomerase | L-Rhamnose <-> L-Rhamnulose | cytosol | 5.3.1.14 | (A19A_RS02610 or WP_001298699.1) or (WP_001298699.1 or A19A_RS02610) | -
RMK: rhamnulokinase | ATP + L-Rhamnulose -> ADP + H+ + L-Rhamnulose 1-phosphate | cytosol | 2.7.1.5 | WP_000144110.1 or A19A_RS02605 | -
SCALDOR: salicylaldehyde:NAD+ oxidoreductase | H2O + NAD+ + Salicylaldehyde <-> 2 H+ + NADH + Salicylic acid, o-Hydroxybenzoic acid | cytosol | - | WP_001289178.1 or A19A_RS04980 or WP_000799949.1 | -
SRBL1PR: L-sorbose 1-phosphate reductase | NADPH + L-Sorbose 1-phosphate <-> NADP+ + D-Sorbitol 6-phosphate | cytosol | 1.1.1.- | WP_000853190.1 or A19A_RS02015 | -

Genes: WP_001361088.1, A19A_RS03375, WP_001363089.1, WP_000213425.1, WP_001513821.1, A19A_RS02500, WP_000136788.1, A19A_RS07850, WP_000440772.1, A19A_RS02420, A19A_RS02415, A19A_RS18495, A19A_RS02405, WP_000724161.1, A19A_RS08490, A19A_RS08485, WP_000808350.1, WP_001171671.1, A19A_RS08500, A19A_RS21590, A19A_RS06470, WP_000091263.1, A19A_RS11320, A19A_RS11875, WP_000048190.1, A19A_RS11870, A19A_RS02240, WP_071525855.1, A19A_RS04135, WP_071526771.1, WP_071600888.1, WP_001363068.1, A19A_RS11890, A19A_RS14105, WP_016239252.1, A19A_RS01375, A19A_RS16325, A19A_RS11895, A19A_RS02610, WP_001298699.1, WP_000144110.1, A19A_RS02605, A19A_RS02615, WP_001179744.1, WP_001195435.1, A19A_RS01990, A19A_RS08970, WP_001289178.1, A19A_RS04980, WP_000799949.1, WP_000853190.1, A19A_RS02015, A19A_RS18325, WP_001331490.1, A19A_RS04280, WP_001149592.1, WP_000789981.1, A19A_RS01965